Biosynthesis of amino acids - Pseudoxanthomonas sp. SE1
KEGG pathway psse01230
Organism: Pseudoxanthomonas sp. SE1 (Prokaryotes > Bacteria > other Gammaproteobacteria > Pseudoxanthomonas)
The steps and any description are KEGG's general ones. This genome's genes are matched to them by orthology.
Only part of this genome's gene assignments is listed here.
Class: Pathway map

[Valine/isoleucine biosynthesis, pyruvate => valine / 2-oxobutanoate => isoleucine (module M00019, complete in this genome)]
1. Pyruvate => (S)-2-Acetolactate. (S)-2-Acetolactate + CO2 <=> 2 Pyruvate (R00226, EC 2.2.1.6). Catalysed by acetolactate synthase I/II/III large subunit: ilvG (OY559_02665); acetolactate synthase II small subunit: OY559_02660.
2. (S)-2-Acetolactate <=> 3-Hydroxy-3-methyl-2-oxobutanoic acid (R05071, EC 1.1.1.86). Catalysed by ketol-acid reductoisomerase: ilvC (OY559_02670).
3. 3-Hydroxy-3-methyl-2-oxobutanoic acid => (R)-2,3-Dihydroxy-3-methylbutanoate. (R)-2,3-Dihydroxy-3-methylbutanoate + NADP+ <=> 3-Hydroxy-3-methyl-2-oxobutanoic acid + NADPH + H+ (R04440, EC 1.1.1.86). Catalysed by ketol-acid reductoisomerase: ilvC.
Alternative to steps 2-3: (S)-2-Acetolactate => (R)-2,3-Dihydroxy-3-methylbutanoate. (R)-2,3-Dihydroxy-3-methylbutanoate + NADP+ <=> (S)-2-Acetolactate + NADPH + H+ (R04439, EC 1.1.1.86). Catalysed by ketol-acid reductoisomerase: ilvC.
4. (R)-2,3-Dihydroxy-3-methylbutanoate => 3-Methyl-2-oxobutanoic acid. (R)-2,3-Dihydroxy-3-methylbutanoate <=> 3-Methyl-2-oxobutanoic acid + H2O (R04441, EC 4.2.1.9). Catalysed by dihydroxy-acid dehydratase: ilvD (OY559_02675).
5. 3-Methyl-2-oxobutanoic acid <=> L-Valine. L-Valine + 2-Oxoglutarate <=> 3-Methyl-2-oxobutanoic acid + L-Glutamate (R01214, EC 2.6.1.42). Catalysed by branched-chain amino acid aminotransferase: OY559_15040.
6. New starting compound: 2-Oxobutanoate => (S)-2-Aceto-2-hydroxybutanoate. Pyruvate + 2-Oxobutanoate <=> (S)-2-Aceto-2-hydroxybutanoate + CO2 (R08648, EC 2.2.1.6). Catalysed by acetolactate synthase I/II/III large subunit: ilvG; acetolactate synthase II small subunit: OY559_02660.
7. (S)-2-Aceto-2-hydroxybutanoate <=> (R)-3-Hydroxy-3-methyl-2-oxopentanoate (R05069, EC 1.1.1.86). Catalysed by ketol-acid reductoisomerase: ilvC.
8. (R)-3-Hydroxy-3-methyl-2-oxopentanoate => (R)-2,3-Dihydroxy-3-methylpentanoate. (R)-2,3-Dihydroxy-3-methylpentanoate + NADP+ <=> (R)-3-Hydroxy-3-methyl-2-oxopentanoate + NADPH + H+ (R05068, EC 1.1.1.86). Catalysed by ketol-acid reductoisomerase: ilvC.
9. (R)-2,3-Dihydroxy-3-methylpentanoate => (S)-3-Methyl-2-oxopentanoic acid. (R)-2,3-Dihydroxy-3-methylpentanoate <=> (S)-3-Methyl-2-oxopentanoic acid + H2O (R05070, EC 4.2.1.9). Catalysed by dihydroxy-acid dehydratase: ilvD.
10. (S)-3-Methyl-2-oxopentanoic acid <=> L-Isoleucine. L-Isoleucine + 2-Oxoglutarate <=> (S)-3-Methyl-2-oxopentanoic acid + L-Glutamate (R02199, EC 2.6.1.42). Catalysed by branched-chain amino acid aminotransferase: OY559_15040.

[Histidine biosynthesis, PRPP => histidine (module M00026, complete in this genome)]
1. 5-Phospho-alpha-D-ribose 1-diphosphate => 1-(5-Phospho-D-ribosyl)-ATP. 1-(5-Phospho-D-ribosyl)-ATP + Diphosphate <=> ATP + 5-Phospho-alpha-D-ribose 1-diphosphate (R01071, EC 2.4.2.17). Catalysed by ATP phosphoribosyltransferase: hisG (OY559_08175).
2. 1-(5-Phospho-D-ribosyl)-ATP => Phosphoribosyl-AMP. 1-(5-Phospho-D-ribosyl)-ATP + H2O <=> Phosphoribosyl-AMP + Diphosphate (R04035, EC 3.6.1.31). Catalysed by phosphoribosyl-AMP cyclohydrolase / phosphoribosyl-ATP pyrophosphohydrolase: hisIE (OY559_08210).
3. Phosphoribosyl-AMP => 5-(5-Phospho-D-ribosylaminoformimino)-1-(5-phosphoribosyl)-imidazole-4-carboxamide. Phosphoribosyl-AMP + H2O <=> 5-(5-Phospho-D-ribosylaminoformimino)-1-(5-phosphoribosyl)-imidazole-4-carboxamide (R04037, EC 3.5.4.19). Catalysed by phosphoribosyl-AMP cyclohydrolase / phosphoribosyl-ATP pyrophosphohydrolase: hisIE.
4. 5-(5-Phospho-D-ribosylaminoformimino)-1-(5-phosphoribosyl)-imidazole-4-carboxamide <=> N-(5'-Phospho-D-1'-ribulosylformimino)-5-amino-1-(5''-phospho-D-ribosyl)-4-imidazolecarboxamide (R04640, EC 5.3.1.16). Catalysed by phosphoribosylformimino-5-aminoimidazole carboxamide ribotide isomerase: hisA (OY559_08200).
5. N-(5'-Phospho-D-1'-ribulosylformimino)-5-amino-1-(5''-phospho-D-ribosyl)-4-imidazolecarboxamide => D-erythro-1-(Imidazol-4-yl)glycerol 3-phosphate. N-(5'-Phospho-D-1'-ribulosylformimino)-5-amino-1-(5''-phospho-D-ribosyl)-4-imidazolecarboxamide + L-Glutamine <=> D-erythro-1-(Imidazol-4-yl)glycerol 3-phosphate + 1-(5'-Phosphoribosyl)-5-amino-4-imidazolecarboxamide + L-Glutamate (R04558, EC 4.3.2.10). Catalysed by imidazole glycerol-phosphate synthase subunit HisF: hisF (OY559_08205); imidazole glycerol-phosphate synthase subunit HisH: hisH (OY559_08195).
6. D-erythro-1-(Imidazol-4-yl)glycerol 3-phosphate => 3-(Imidazol-4-yl)-2-oxopropyl phosphate. D-erythro-1-(Imidazol-4-yl)glycerol 3-phosphate <=> 3-(Imidazol-4-yl)-2-oxopropyl phosphate + H2O (R03457, EC 4.2.1.19). Catalysed by imidazoleglycerol-phosphate dehydratase / histidinol-phosphatase: hisB (OY559_08190).
7. 3-(Imidazol-4-yl)-2-oxopropyl phosphate => L-Histidinol phosphate. L-Histidinol phosphate + 2-Oxoglutarate <=> 3-(Imidazol-4-yl)-2-oxopropyl phosphate + L-Glutamate (R03243, EC 2.6.1.9). Catalysed by histidinol-phosphate aminotransferase: hisC (OY559_08185).
8. L-Histidinol phosphate => L-Histidinol. L-Histidinol phosphate + H2O <=> L-Histidinol + Orthophosphate (R03013, EC 3.1.3.15). Catalysed by imidazoleglycerol-phosphate dehydratase / histidinol-phosphatase: hisB.
9. L-Histidinol => L-Histidinal. L-Histidinol + NAD+ <=> L-Histidinal + NADH + H+ (R03012, EC 1.1.1.23). Catalysed by histidinol dehydrogenase: hisD (OY559_08180).
10. L-Histidinal => L-Histidine. L-Histidinal + H2O + NAD+ <=> L-Histidine + NADH + H+ (R01163, EC 1.1.1.23). Catalysed by histidinol dehydrogenase: hisD.

[Arginine biosynthesis, glutamate => acetylcitrulline => arginine (module M00845, complete in this genome)]
1. L-Glutamate => N-Acetyl-L-glutamate. Acetyl-CoA + L-Glutamate <=> CoA + N-Acetyl-L-glutamate (R00259, EC 2.3.1.1). Catalysed by bifunctional N-acetylglutamate synthase/kinase: OY559_08095.
2. N-Acetyl-L-glutamate => N-Acetyl-L-glutamate 5-phosphate. ATP + N-Acetyl-L-glutamate <=> ADP + N-Acetyl-L-glutamate 5-phosphate (R02649, EC 2.7.2.8). Catalysed by bifunctional N-acetylglutamate synthase/kinase: OY559_08095.
3. N-Acetyl-L-glutamate 5-phosphate => N-Acetyl-L-glutamate 5-semialdehyde. N-Acetyl-L-glutamate 5-semialdehyde + Orthophosphate + NADP+ <=> N-Acetyl-L-glutamate 5-phosphate + NADPH + H+ (R03443, EC 1.2.1.38). Catalysed by N-acetyl-gamma-glutamyl-phosphate reductase: argC (OY559_08105).
4. N-Acetyl-L-glutamate 5-semialdehyde => N-Acetylornithine. N-Acetylornithine + 2-Oxoglutarate <=> N-Acetyl-L-glutamate 5-semialdehyde + L-Glutamate (R02283, EC 2.6.1.11). Catalysed by acetylornithine/N-succinyldiaminopimelate aminotransferase: OY559_16555.
5. N-Acetylornithine + Carbamoyl phosphate => N-Acetyl-L-citrulline. Carbamoyl phosphate + N-Acetylornithine <=> Orthophosphate + N-Acetyl-L-citrulline (R07245, EC 2.1.3.9). Catalysed by N-acetylornithine carbamoyltransferase: OY559_08080.
6. N-Acetyl-L-citrulline => L-Citrulline. N-Acetyl-L-citrulline + H2O <=> Acetate + L-Citrulline (R09107, EC 3.5.1.16). Catalysed by acetylornithine deacetylase: OY559_08090.
7. L-Citrulline + L-Aspartate => N-(L-Arginino)succinate. ATP + L-Citrulline + L-Aspartate <=> AMP + Diphosphate + N-(L-Arginino)succinate (R01954, EC 6.3.4.5). Catalysed by argininosuccinate synthase: OY559_08085.
8. N-(L-Arginino)succinate => L-Arginine + Fumarate. N-(L-Arginino)succinate <=> Fumarate + L-Arginine (R01086, EC 4.3.2.1). Catalysed by argininosuccinate lyase: argH (OY559_08110).

[Shikimate pathway, phosphoenolpyruvate + erythrose-4P => chorismate (module M00022, complete in this genome)]
1. Phosphoenolpyruvate + D-Erythrose 4-phosphate => 2-Dehydro-3-deoxy-D-arabino-heptonate 7-phosphate. Phosphoenolpyruvate + D-Erythrose 4-phosphate + H2O <=> 2-Dehydro-3-deoxy-D-arabino-heptonate 7-phosphate + Orthophosphate (R01826, EC 2.5.1.54). Catalysed by 3-deoxy-7-phosphoheptulonate synthase: OY559_14655, OY559_17180.
2. 2-Dehydro-3-deoxy-D-arabino-heptonate 7-phosphate => 3-Dehydroquinate. 2-Dehydro-3-deoxy-D-arabino-heptonate 7-phosphate <=> 3-Dehydroquinate + Orthophosphate (R03083, EC 4.2.3.4). Catalysed by 3-dehydroquinate synthase: aroB (OY559_04270).
3. 3-Dehydroquinate => 3-Dehydroshikimate. 3-Dehydroquinate <=> 3-Dehydroshikimate + H2O (R03084, EC 4.2.1.10). Catalysed by 3-dehydroquinate dehydratase I: OY559_05930; 3-dehydroquinate dehydratase II: aroQ (OY559_17290).
4. 3-Dehydroshikimate => Shikimate. Shikimate + NADP+ <=> 3-Dehydroshikimate + NADPH + H+ (R02413, EC 1.1.1.25). Catalysed by shikimate dehydrogenase: aroE (OY559_18880).
5. Shikimate => Shikimate 3-phosphate. ATP + Shikimate <=> ADP + Shikimate 3-phosphate (R02412, EC 2.7.1.71). Catalysed by shikimate kinase: OY559_04275.
6. Shikimate 3-phosphate => 5-O-(1-Carboxyvinyl)-3-phosphoshikimate. Phosphoenolpyruvate + Shikimate 3-phosphate <=> Orthophosphate + 5-O-(1-Carboxyvinyl)-3-phosphoshikimate (R03460, EC 2.5.1.19). Catalysed by 3-phosphoshikimate 1-carboxyvinyltransferase: aroA (OY559_11075).
7. 5-O-(1-Carboxyvinyl)-3-phosphoshikimate => Chorismate. 5-O-(1-Carboxyvinyl)-3-phosphoshikimate <=> Chorismate + Orthophosphate (R01714, EC 4.2.3.5). Catalysed by chorismate synthase: aroC (OY559_12755).

[Tryptophan biosynthesis, chorismate => tryptophan (module M00023, complete in this genome)]
1. Chorismate => Anthranilate. Chorismate + Ammonia <=> Anthranilate + Pyruvate + H2O (R00985, EC 4.1.3.27). Catalysed by anthranilate synthase component I: trpE (OY559_03270); anthranilate synthase component II: OY559_03280. Alternatively: Chorismate + L-Glutamine <=> Anthranilate + Pyruvate + L-Glutamate (R00986, EC 4.1.3.27). Catalysed by anthranilate synthase component I: trpE; anthranilate synthase component II: OY559_03280.
2. Anthranilate => N-(5-Phospho-D-ribosyl)anthranilate. N-(5-Phospho-D-ribosyl)anthranilate + Diphosphate <=> Anthranilate + 5-Phospho-alpha-D-ribose 1-diphosphate (R01073, EC 2.4.2.18). Catalysed by anthranilate phosphoribosyltransferase: trpD (OY559_03285).
3. N-(5-Phospho-D-ribosyl)anthranilate <=> 1-(2-Carboxyphenylamino)-1-deoxy-D-ribulose 5-phosphate (R03509, EC 5.3.1.24). Catalysed by phosphoribosylanthranilate isomerase: OY559_12730.
4. 1-(2-Carboxyphenylamino)-1-deoxy-D-ribulose 5-phosphate => Indoleglycerol phosphate. 1-(2-Carboxyphenylamino)-1-deoxy-D-ribulose 5-phosphate <=> Indoleglycerol phosphate + CO2 + H2O (R03508, EC 4.1.1.48). Catalysed by indole-3-glycerol phosphate synthase: trpC (OY559_03295).
5. Indoleglycerol phosphate => L-Tryptophan. L-Serine + Indoleglycerol phosphate <=> L-Tryptophan + D-Glyceraldehyde 3-phosphate + H2O (R02722, EC 4.2.1.20). Catalysed by tryptophan synthase alpha chain: trpA (OY559_12715); tryptophan synthase beta chain: trpB (OY559_12720).

[Glycolysis, core module involving three-carbon compounds (module M00002, complete in this genome)]
1. Glycerone phosphate <=> D-Glyceraldehyde 3-phosphate. D-Glyceraldehyde 3-phosphate <=> Glycerone phosphate (R01015, EC 5.3.1.1). Catalysed by triosephosphate isomerase (TIM): tpiA (OY559_12690).
2. D-Glyceraldehyde 3-phosphate <=> 3-Phospho-D-glyceroyl phosphate. D-Glyceraldehyde 3-phosphate + Orthophosphate + NAD+ <=> 3-Phospho-D-glyceroyl phosphate + NADH + H+ (R01061, EC 1.2.1.12). Catalysed by glyceraldehyde 3-phosphate dehydrogenase (phosphorylating): gap (OY559_16190).
3. 3-Phospho-D-glyceroyl phosphate <=> 3-Phospho-D-glycerate. ATP + 3-Phospho-D-glycerate <=> ADP + 3-Phospho-D-glyceroyl phosphate (R01512, EC 2.7.2.3). Catalysed by phosphoglycerate kinase: OY559_16175.
4. 3-Phospho-D-glycerate <=> 2-Phospho-D-glycerate. 2-Phospho-D-glycerate <=> 3-Phospho-D-glycerate (R01518, EC 5.4.2.12). Catalysed by 2,3-bisphosphoglycerate-independent phosphoglycerate mutase: gpmI (OY559_00990).
5. 2-Phospho-D-glycerate <=> Phosphoenolpyruvate. 2-Phospho-D-glycerate <=> Phosphoenolpyruvate + H2O (R00658, EC 4.2.1.11). Catalysed by enolase 1/2/3: eno (OY559_13770).
6. Phosphoenolpyruvate => Pyruvate. ATP + Pyruvate <=> ADP + Phosphoenolpyruvate (R00200, EC 2.7.1.40). Catalysed by pyruvate kinase: pyk (OY559_16165).

[Threonine biosynthesis, aspartate => homoserine => threonine (module M00018, complete in this genome)]
1. L-Aspartate => 4-Phospho-L-aspartate. ATP + L-Aspartate <=> ADP + 4-Phospho-L-aspartate (R00480, EC 2.7.2.4). Catalysed by bifunctional aspartokinase / homoserine dehydrogenase 1: thrA (OY559_07775); bifunctional diaminopimelate decarboxylase / aspartate kinase: OY559_04740.
2. 4-Phospho-L-aspartate => L-Aspartate 4-semialdehyde. L-Aspartate 4-semialdehyde + Orthophosphate + NADP+ <=> 4-Phospho-L-aspartate + NADPH + H+ (R02291, EC 1.2.1.11). Catalysed by aspartate-semialdehyde dehydrogenase: OY559_12745.
3. L-Aspartate 4-semialdehyde => L-Homoserine. L-Homoserine + NAD+ <=> L-Aspartate 4-semialdehyde + NADH + H+ (R01773, EC 1.1.1.3). Catalysed by homoserine dehydrogenase: OY559_04190; bifunctional aspartokinase / homoserine dehydrogenase 1: thrA. Alternatively: L-Homoserine + NADP+ <=> L-Aspartate 4-semialdehyde + NADPH + H+ (R01775, EC 1.1.1.3). Catalysed by homoserine dehydrogenase: OY559_04190; bifunctional aspartokinase / homoserine dehydrogenase 1: thrA.
4. L-Homoserine => O-Phospho-L-homoserine. ATP + L-Homoserine <=> ADP + O-Phospho-L-homoserine (R01771, EC 2.7.1.39). Catalysed by homoserine kinase: OY559_07780.
5. O-Phospho-L-homoserine => L-Threonine. O-Phospho-L-homoserine + H2O <=> L-Threonine + Orthophosphate (R01466, EC 4.2.3.1). Catalysed by threonine synthase: thrC (OY559_07785).

[Pentose phosphate pathway, non-oxidative phase, fructose-6P => ribose-5P (module M00007, complete in this genome)]
1. D-Fructose 6-phosphate + D-Glyceraldehyde 3-phosphate <=> D-Erythrose 4-phosphate + D-Xylulose 5-phosphate (R01067, EC 2.2.1.1). Catalysed by transketolase: tkt (OY559_16235).
2. D-Erythrose 4-phosphate + D-Fructose 6-phosphate <=> Sedoheptulose 7-phosphate + D-Glyceraldehyde 3-phosphate. Sedoheptulose 7-phosphate + D-Glyceraldehyde 3-phosphate <=> D-Erythrose 4-phosphate + D-Fructose 6-phosphate (R08575, EC 2.2.1.2). Catalysed by transaldolase: OY559_15160.
3. Sedoheptulose 7-phosphate + D-Glyceraldehyde 3-phosphate <=> D-Ribose 5-phosphate + D-Xylulose 5-phosphate (R01641, EC 2.2.1.1). Catalysed by transketolase: tkt.
4. D-Xylulose 5-phosphate <=> D-Ribulose 5-phosphate. D-Ribulose 5-phosphate <=> D-Xylulose 5-phosphate (R01529, EC 5.1.3.1). Catalysed by ribulose-phosphate 3-epimerase: rpe (OY559_03260).
5. D-Ribulose 5-phosphate <=> D-Ribose 5-phosphate. D-Ribose 5-phosphate <=> D-Ribulose 5-phosphate (R01056, EC 5.3.1.6). Catalysed by ribose 5-phosphate isomerase A: rpiA (OY559_16495).

[Citrate cycle, first carbon oxidation, oxaloacetate => 2-oxoglutarate (module M00010, complete in this genome)]
1. Oxaloacetate + Acetyl-CoA => Citrate. Citrate + CoA <=> Acetyl-CoA + H2O + Oxaloacetate (R00351, EC 2.3.3.1, 2.3.3.5). Catalysed by citrate synthase: OY559_14595, OY559_16315; 2-methylcitrate synthase: prpC (OY559_14585).
2. Citrate => Isocitrate. Citrate <=> cis-Aconitate + H2O (R01325, EC 4.2.1.3). Catalysed by aconitate hydratase 2 / 2-methylisocitrate dehydratase: acnB (OY559_09435); aconitate hydratase A / 2-methylisocitrate dehydratase: acnA (OY559_09420). Then: Isocitrate <=> cis-Aconitate + H2O (R01900, EC 4.2.1.3). Catalysed by aconitate hydratase 2 / 2-methylisocitrate dehydratase: acnB; aconitate hydratase A / 2-methylisocitrate dehydratase: acnA. Alternatively: Citrate <=> Isocitrate (R01324, EC 4.2.1.3). Catalysed by aconitate hydratase 2 / 2-methylisocitrate dehydratase: acnB; aconitate hydratase A / 2-methylisocitrate dehydratase: acnA.
3. Isocitrate => 2-Oxoglutarate. Isocitrate + NADP+ <=> Oxalosuccinate + NADPH + H+ (R01899, EC 1.1.1.42). Catalysed by isocitrate dehydrogenase: OY559_19600. Then: Oxalosuccinate <=> 2-Oxoglutarate + CO2 (R00268, EC 1.1.1.42). Catalysed by isocitrate dehydrogenase: OY559_19600. Alternatively: Isocitrate + NADP+ <=> 2-Oxoglutarate + CO2 + NADPH + H+ (R00267, EC 1.1.1.42). Catalysed by isocitrate dehydrogenase: OY559_19600. Alternatively: Isocitrate + NAD+ <=> 2-Oxoglutarate + CO2 + NADH + H+ (R00709, EC 1.1.1.41). Catalysed by isocitrate dehydrogenase (NAD+): OY559_06490.

[Phenylalanine biosynthesis, chorismate => phenylpyruvate => phenylalanine (module M00024, complete in this genome)]
1. Chorismate <=> Prephenate (R01715, EC 5.4.99.5). Catalysed by chorismate mutase / prephenate dehydratase: pheA (OY559_11080).
2. Prephenate => Phenylpyruvate. Prephenate <=> Phenylpyruvate + H2O + CO2 (R01373, EC 4.2.1.51). Catalysed by chorismate mutase / prephenate dehydratase: pheA.
3. Phenylpyruvate => L-Phenylalanine. L-Phenylalanine + 2-Oxoglutarate <=> Phenylpyruvate + L-Glutamate (R00694, EC 2.6.1.1, 2.6.1.57, 2.6.1.9). Catalysed by aspartate aminotransferase: OY559_14620; histidinol-phosphate aminotransferase: hisC; aromatic-amino-acid transaminase: OY559_11735.

[Tyrosine biosynthesis, chorismate => HPP => tyrosine (module M00025, complete in this genome)]
1. Chorismate => Prephenate. Reaction R01715 (pheA), as in step 1 of module M00024.
2. Prephenate => 3-(4-Hydroxyphenyl)pyruvate. Prephenate + NAD+ <=> 3-(4-Hydroxyphenyl)pyruvate + CO2 + NADH + H+ (R01728, EC 1.3.1.12). Catalysed by prephenate dehydrogenase: OY559_09320.
3. 3-(4-Hydroxyphenyl)pyruvate => L-Tyrosine. L-Tyrosine + 2-Oxoglutarate <=> 3-(4-Hydroxyphenyl)pyruvate + L-Glutamate (R00734, EC 2.6.1.1, 2.6.1.57, 2.6.1.9). Catalysed by aspartate aminotransferase: OY559_14620; histidinol-phosphate aminotransferase: hisC; aromatic-amino-acid transaminase: OY559_11735.

[Proline biosynthesis, glutamate => proline (module M00015, complete in this genome)]
1. L-Glutamate => L-Glutamyl 5-phosphate. ATP + L-Glutamate <=> ADP + L-Glutamyl 5-phosphate (R00239, EC 2.7.2.11). Catalysed by glutamate 5-kinase: proB (OY559_08120).
2. L-Glutamyl 5-phosphate => L-Glutamate 5-semialdehyde. L-Glutamate 5-semialdehyde + Orthophosphate + NADP+ <=> L-Glutamyl 5-phosphate + NADPH + H+ (R03313, EC 1.2.1.41). Catalysed by glutamate-5-semialdehyde dehydrogenase: OY559_08125.
3. L-Glutamate 5-semialdehyde => (S)-1-Pyrroline-5-carboxylate. L-Glutamate 5-semialdehyde <=> (S)-1-Pyrroline-5-carboxylate + H2O (R03314). Non-enzymatic.
4. (S)-1-Pyrroline-5-carboxylate => L-Proline. L-Proline + NADP+ <=> (S)-1-Pyrroline-5-carboxylate + NADPH + H+ (R01251, EC 1.5.1.2). Catalysed by pyrroline-5-carboxylate reductase: proC (OY559_04305).

[Cysteine biosynthesis, homocysteine + serine => cysteine (module M00338, complete in this genome)]
1. L-Serine + L-Homocysteine => L-Cystathionine. L-Serine + L-Homocysteine <=> L-Cystathionine + H2O (R01290, EC 4.2.1.22). Catalysed by cystathionine beta-synthase: OY559_03465.
2. L-Cystathionine => L-Cysteine. L-Cystathionine + H2O <=> L-Cysteine + Ammonia + 2-Oxobutanoate (R01001, EC 4.4.1.1). Catalysed by cystathionine gamma-lyase: OY559_03470.

[Lysine biosynthesis, succinyl-DAP pathway, aspartate => lysine (module M00016, partly present)]
1. L-Aspartate => 4-Phospho-L-aspartate. Reaction R00480 (thrA, OY559_04740), as in step 1 of module M00018.
2. 4-Phospho-L-aspartate => L-Aspartate 4-semialdehyde. Reaction R02291 (OY559_12745), as in step 2 of module M00018.
3. L-Aspartate 4-semialdehyde => (2S,4S)-4-Hydroxy-2,3,4,5-tetrahydrodipicolinate. L-Aspartate 4-semialdehyde + Pyruvate <=> (2S,4S)-4-Hydroxy-2,3,4,5-tetrahydrodipicolinate + H2O (R10147, EC 4.3.3.7). Catalysed by 4-hydroxy-tetrahydrodipicolinate synthase: dapA (OY559_13035).
4. (2S,4S)-4-Hydroxy-2,3,4,5-tetrahydrodipicolinate => 2,3,4,5-Tetrahydrodipicolinate. 2,3,4,5-Tetrahydrodipicolinate + NAD+ + H2O <=> (2S,4S)-4-Hydroxy-2,3,4,5-tetrahydrodipicolinate + NADH + H+ (R04198, EC 1.17.1.8). Catalysed by 4-hydroxy-tetrahydrodipicolinate reductase: dapB (OY559_09330). Alternatively: 2,3,4,5-Tetrahydrodipicolinate + NADP+ + H2O <=> (2S,4S)-4-Hydroxy-2,3,4,5-tetrahydrodipicolinate + NADPH + H+ (R04199, EC 1.17.1.8). Catalysed by 4-hydroxy-tetrahydrodipicolinate reductase: dapB.
5. 2,3,4,5-Tetrahydrodipicolinate => N-Succinyl-2-L-amino-6-oxoheptanedioate. Reaction R04365.
6. N-Succinyl-2-L-amino-6-oxoheptanedioate => N-Succinyl-LL-2,6-diaminoheptanedioate. N-Succinyl-LL-2,6-diaminoheptanedioate + 2-Oxoglutarate <=> N-Succinyl-2-L-amino-6-oxoheptanedioate + L-Glutamate (R04475, EC 2.6.1.17). Catalysed by acetylornithine/N-succinyldiaminopimelate aminotransferase: OY559_16555.
7. N-Succinyl-LL-2,6-diaminoheptanedioate => LL-2,6-Diaminoheptanedioate. N-Succinyl-LL-2,6-diaminoheptanedioate + H2O <=> Succinate + LL-2,6-Diaminoheptanedioate (R02734, EC 3.5.1.18). Catalysed by succinyl-diaminopimelate desuccinylase: dapE (OY559_05665).
8. LL-2,6-Diaminoheptanedioate <=> meso-2,6-Diaminoheptanedioate (R02735, EC 5.1.1.7). Catalysed by diaminopimelate epimerase: dapF (OY559_02405).
9. meso-2,6-Diaminoheptanedioate => L-Lysine. meso-2,6-Diaminoheptanedioate <=> L-Lysine + CO2 (R00451, EC 4.1.1.20). Catalysed by bifunctional diaminopimelate decarboxylase / aspartate kinase: OY559_04740.

[Methionine biosynthesis, aspartate => homoserine => methionine (module M00017, partly present)]
1. L-Aspartate => 4-Phospho-L-aspartate. Reaction R00480 (thrA, OY559_04740), as in step 1 of module M00018.
2. 4-Phospho-L-aspartate => L-Aspartate 4-semialdehyde. Reaction R02291 (OY559_12745), as in step 2 of module M00018.
3. L-Aspartate 4-semialdehyde => L-Homoserine. Reaction R01773 (OY559_04190, thrA), as in step 3 of module M00018. Alternatively: Reaction R01775 (OY559_04190, thrA), as in step 3 of module M00018.
4. L-Homoserine => O-Succinyl-L-homoserine. Succinyl-CoA + L-Homoserine <=> CoA + O-Succinyl-L-homoserine (R01777, EC 2.3.1.46). Catalysed by homoserine O-acetyltransferase/O-succinyltransferase: OY559_04180, OY559_12340.
5. O-Succinyl-L-homoserine => L-Cystathionine. O-Succinyl-L-homoserine + L-Cysteine <=> L-Cystathionine + Succinate (R03260, EC 2.5.1.48). Catalysed by cystathionine gamma-synthase: OY559_04185.
6. From the product of step 3: L-Homoserine => O-Phospho-L-homoserine. Reaction R01771 (OY559_07780), as in step 4 of module M00018.
7. O-Phospho-L-homoserine => L-Cystathionine. Reaction R13363.
8. L-Cystathionine => L-Homocysteine. Reaction R01286.
9. L-Homocysteine => L-Methionine. 5-Methyltetrahydrofolate + L-Homocysteine <=> Tetrahydrofolate + L-Methionine (R00946, EC 2.1.1.13). Catalysed by 5-methyltetrahydrofolate--homocysteine methyltransferase: metH (OY559_08995), OY559_09000. Alternatively: 5-Methyltetrahydropteroyltri-L-glutamate + L-Homocysteine <=> Tetrahydropteroyltri-L-glutamate + L-Methionine (R04405, EC 2.1.1.14). Catalysed by 5-methyltetrahydropteroyltriglutamate--homocysteine methyltransferase: metE (OY559_00440).

[Isoleucine biosynthesis, pyruvate => 2-oxobutanoate (module M00535, partly present)]
1. Pyruvate => (R)-2-Methylmalate. Reaction R07399.
2. (R)-2-Methylmalate => 2-Methylmaleate. (R)-2-Methylmalate <=> 2-Methylmaleate + H2O (R03896, EC 4.2.1.35). Catalysed by 3-isopropylmalate/(R)-2-methylmalate dehydratase large subunit: leuC (OY559_02645); 3-isopropylmalate/(R)-2-methylmalate dehydratase small subunit: leuD (OY559_02640).
3. 2-Methylmaleate => D-erythro-3-Methylmalate. 2-Methylmaleate + H2O <=> D-erythro-3-Methylmalate (R03898, EC 4.2.1.35). Catalysed by 3-isopropylmalate/(R)-2-methylmalate dehydratase large subunit: leuC; 3-isopropylmalate/(R)-2-methylmalate dehydratase small subunit: leuD.
4. D-erythro-3-Methylmalate => 2-Oxobutanoate. 2-Oxobutanoate + CO2 + NADH + H+ <=> D-erythro-3-Methylmalate + NAD+ (R00994, EC 1.1.1.85). Catalysed by 3-isopropylmalate dehydrogenase: leuB (OY559_02635).

[Serine biosynthesis, glycerate-3P => serine (module M00020, partly present)]
1. 3-Phospho-D-glycerate <=> 3-Phosphonooxypyruvate. 3-Phospho-D-glycerate + NAD+ <=> 3-Phosphonooxypyruvate + NADH + H+ (R01513, EC 1.1.1.95). Catalysed by D-3-phosphoglycerate dehydrogenase / 2-oxoglutarate reductase: serA (OY559_08265).
2. 3-Phosphonooxypyruvate <=> O-Phospho-L-serine. O-Phospho-L-serine + 2-Oxoglutarate <=> 3-Phosphonooxypyruvate + L-Glutamate (R04173, EC 2.6.1.52). Catalysed by phosphoserine aminotransferase: serC (OY559_11085).
3. O-Phospho-L-serine => L-Serine. Reaction R00582.

[Further reactions]
L-Threonine => 2-Oxobutanoate. L-Threonine <=> 2-Oxobutanoate + Ammonia (R00996, EC 4.3.1.19). Catalysed by threonine dehydratase: OY559_02655, OY559_19315.
L-Methionine => S-Adenosyl-L-methionine. Orthophosphate + Diphosphate + S-Adenosyl-L-methionine <=> ATP + L-Methionine + H2O (R00177, EC 2.5.1.6). Catalysed by S-adenosylmethionine synthetase: metK (OY559_03870).
N-Acetylornithine => L-Ornithine. N-Acetylornithine + H2O <=> Acetate + L-Ornithine (R00669, EC 3.5.1.16). Catalysed by acetylornithine deacetylase: OY559_08090.
L-Arginine => L-Ornithine + Urea. L-Arginine + H2O <=> L-Ornithine + Urea (R00551, EC 3.5.3.1). Catalysed by arginase: rocF (OY559_03075).
D-Fructose 6-phosphate <=> D-Fructose 1,6-bisphosphate. ATP + D-Fructose 6-phosphate <=> ADP + D-Fructose 1,6-bisphosphate (R00756, EC 2.7.1.11). Catalysed by ATP-dependent phosphofructokinase / diphosphate-dependent phosphofructokinase: OY559_16615.
D-Fructose 1,6-bisphosphate <=> D-Glyceraldehyde 3-phosphate. D-Fructose 1,6-bisphosphate <=> Glycerone phosphate + D-Glyceraldehyde 3-phosphate (R01068, EC 4.1.2.13). Catalysed by fructose-bisphosphate aldolase, class I: OY559_16160.
Prephenate => L-Arogenate. Oxaloacetate + L-Arogenate <=> L-Aspartate + Prephenate (R01731, EC 2.6.1.57). Catalysed by aromatic-amino-acid transaminase: OY559_11735.
L-Arogenate => L-Phenylalanine. L-Arogenate <=> L-Phenylalanine + H2O + CO2 (R00691, EC 4.2.1.51). Catalysed by chorismate mutase / prephenate dehydratase: pheA.
O-Acetyl-L-serine + Hydrogen sulfide => L-Cysteine. O-Acetyl-L-serine + Hydrogen sulfide <=> L-Cysteine + Acetate (R00897, EC 2.5.1.47). Catalysed by cysteine synthase: OY559_15535, cysK (OY559_16125).
D-Ribose 5-phosphate => 5-Phospho-alpha-D-ribose 1-diphosphate. ATP + D-Ribose 5-phosphate <=> AMP + 5-Phospho-alpha-D-ribose 1-diphosphate (R01049, EC 2.7.6.1). Catalysed by ribose-phosphate pyrophosphokinase: OY559_10100, OY559_14900.
3-Methyl-2-oxobutanoic acid => alpha-Isopropylmalate. alpha-Isopropylmalate + CoA <=> Acetyl-CoA + 3-Methyl-2-oxobutanoic acid + H2O (R01213, EC 2.3.3.13). Catalysed by 2-isopropylmalate synthase: OY559_02650.
alpha-Isopropylmalate => (2R,3S)-3-Isopropylmalate. (2R,3S)-3-Isopropylmalate <=> alpha-Isopropylmalate (R10170, EC 4.2.1.33). Catalysed by 3-isopropylmalate/(R)-2-methylmalate dehydratase large subunit: leuC; 3-isopropylmalate/(R)-2-methylmalate dehydratase small subunit: leuD.
(2R,3S)-3-Isopropylmalate => 4-Methyl-2-oxopentanoate. (2R,3S)-3-Isopropylmalate + NAD+ <=> 4-Methyl-2-oxopentanoate + CO2 + NADH + H+ (R10052, EC 1.1.1.85). Catalysed by 3-isopropylmalate dehydrogenase: leuB.
L-Aspartate <=> Oxaloacetate. L-Aspartate + 2-Oxoglutarate <=> Oxaloacetate + L-Glutamate (R00355, EC 2.6.1.1). Catalysed by aspartate aminotransferase: OY559_14620.
L-Aspartate => L-Asparagine. ATP + L-Aspartate + L-Glutamine + H2O <=> AMP + Diphosphate + L-Asparagine + L-Glutamate (R00578, EC 6.3.5.4). Catalysed by asparagine synthase (glutamine-hydrolysing): asnB (OY559_05670), asnB (OY559_13220).
L-Glutamate => L-Glutamine. ATP + L-Glutamate + Ammonia <=> ADP + Orthophosphate + L-Glutamine (R00253, EC 6.3.1.2). Catalysed by glutamine synthetase: glnA (OY559_00705), OY559_06245, OY559_06255.
L-Glutamine => L-Glutamate. 2 L-Glutamate + NADP+ <=> L-Glutamine + 2-Oxoglutarate + NADPH + H+ (R00114, EC 1.4.1.13). Catalysed by glutamate synthase (NADPH) large chain: gltB (OY559_19535); glutamate synthase (NADPH) small chain: OY559_19540.
Glycine <=> L-Serine. 5,10-Methylenetetrahydrofolate + Glycine + H2O <=> Tetrahydrofolate + L-Serine (R00945, EC 2.1.2.1). Catalysed by glycine hydroxymethyltransferase: OY559_15985.
L-Serine => Pyruvate. L-Serine <=> Pyruvate + Ammonia (R00220, EC 4.3.1.17, 4.3.1.19). Catalysed by L-serine dehydratase: OY559_04210; threonine dehydratase: OY559_02655, OY559_19315.
2-Oxoglutarate <=> L-Glutamate. L-Alanine + 2-Oxoglutarate <=> Pyruvate + L-Glutamate (R00258, EC 2.6.1.2). Catalysed by alanine-synthesizing transaminase: OY559_01445.
(S)-1-Pyrroline-5-carboxylate => L-Proline. L-Proline + NAD+ <=> (S)-1-Pyrroline-5-carboxylate + NADH + H+ (R01248, EC 1.5.1.2). Catalysed by pyrroline-5-carboxylate reductase: proC.
O-Phospho-L-serine => L-Cysteine. O-Phospho-L-serine + Hydrogen sulfide <=> L-Cysteine + Orthophosphate (R07274, EC 2.5.1.47). Catalysed by cysteine synthase: OY559_15535, cysK.
L-Phenylalanine => L-Tyrosine. Tetrahydrobiopterin + L-Phenylalanine + Oxygen <=> Dihydrobiopterin + L-Tyrosine + H2O (R01795, EC 1.14.16.1). Catalysed by phenylalanine-4-hydroxylase: phhA (OY559_00145).
L-Histidinol => L-Histidine. L-Histidinol + 2 NAD+ + H2O <=> L-Histidine + 2 NADH + 2 H+ (R01158, EC 1.1.1.23). Catalysed by histidinol dehydrogenase: hisD.
L-Leucine <=> 4-Methyl-2-oxopentanoate. L-Leucine + 2-Oxoglutarate <=> 4-Methyl-2-oxopentanoate + L-Glutamate (R01090, EC 2.6.1.42). Catalysed by branched-chain amino acid aminotransferase: OY559_15040.

[Modules complete in this genome]
Valine/isoleucine biosynthesis, pyruvate => valine / 2-oxobutanoate => isoleucine (M00019)
Shikimate pathway, phosphoenolpyruvate + erythrose-4P => chorismate (M00022)
Tryptophan biosynthesis, chorismate => tryptophan (M00023)
Phenylalanine biosynthesis, chorismate => phenylpyruvate => phenylalanine (M00024)
Tyrosine biosynthesis, chorismate => HPP => tyrosine (M00025)
Histidine biosynthesis, PRPP => histidine (M00026)
Ornithine biosynthesis, glutamate => ornithine (M00028)
Cysteine biosynthesis, homocysteine + serine => cysteine (M00338)
Citrate cycle, first carbon oxidation, oxaloacetate => 2-oxoglutarate (M00010)
Glycolysis, core module involving three-carbon compounds (M00002)
PRPP biosynthesis, ribose-5P => PRPP (M00005)
Pentose phosphate pathway, non-oxidative phase, fructose-6P => ribose-5P (M00007)
Proline biosynthesis, glutamate => proline (M00015)
Threonine biosynthesis, aspartate => homoserine => threonine (M00018)
Isoleucine biosynthesis, threonine => 2-oxobutanoate => isoleucine (M00570)
Leucine biosynthesis, 2-oxoisovalerate => 2-oxoisocaproate (M00432)
Arginine biosynthesis, glutamate => acetylcitrulline => arginine (M00845)
